699034.5 (emmamglass/PATHGENN): Alanine, aspartate and glutamate metabolism
Organism: Clostridioides difficile BI1
21 reactions and 40 genes.
The model file names no subsystems; reactions are grouped by the subsystem or pathway that their identifiers have in BiGG, VMH, KEGG or MetaCyc, so a group may be only a fragment of its pathway.
The model names genes by KEGG entries, such as cdc:CD196_2579. These are probably homologs, not this organism's own genes.

1. 2-Oxosuccinamate amidohydrolase, EC 3.5.1.-, 3.5.1.3
   2-Oxosuccinamate + H2O <=> NH3 + Oxaloacetate  (cytosol)
   Genes: cdc:CD196_2579 or cdc:CD196_0444

2. 2-oxoglutarate-glutamate aminotransferase, EC 2.6.1.1
   2-Oxoglutarate + L-Aspartate <=> Oxaloacetate + L-Glutamate  (cytosol)
   Genes: pdc:CDIF630_03092 or cdf:CD630_01070 or cdf:CD630_13390

3. Glucosamine--Fructose-6-Phosphate Aminotransferase (Isomerizing), EC 2.6.1.16
   L-Glutamine + D-fructose-6-phosphate <=> D-Glucosamine phosphate + L-Glutamate  (cytosol)
   Genes: tsi:TSIB_0417 or cdc:CD196_0132 or lsp:Bsph_1258

4. L-Glutamate:NAD+ oxidoreductase (deaminating), EC 1.4.1.2, 1.4.1.3, 1.4.1.4
   H2O + NAD + L-Glutamate <=> NADH + NH3 + 2-Oxoglutarate + H+  (cytosol)
   Genes: cdf:CD630_01790

5. 2-Oxoglutaramate amidohydrolase, EC 3.5.1.-, 3.5.1.111, 3.5.1.3
   2-Oxoglutaramate + H2O <=> NH3 + 2-Oxoglutarate  (cytosol)
   Genes: cdc:CD196_2579 or cdc:CD196_0444

6. Gaba Transaminase, EC 2.6.1.19
   2-Oxoglutarate + GABA <=> L-Glutamate + 4-Oxobutanoate  (cytosol)
   Genes: cdf:CD630_21580

7. GOGAT, EC 1.4.1.13
   NADP + 2 L-Glutamate <=> NADPH + 2-Oxoglutarate + L-Glutamine + H+  (cytosol)
   Genes: rev:HUE57_11660 or cdc:CD196_1409 or phx:KGNDJEFE_01414

8. Glutamate Dehydrogenase 2, EC 1.4.1.3, 1.4.1.4
   H2O + NADP + L-Glutamate <=> NADPH + NH3 + 2-Oxoglutarate + H+  (cytosol)
   Genes: rev:HUE57_11660 or mbj:KQ51_01037 or cdc:CD196_1409 or phx:KGNDJEFE_01414

9. AS, EC 6.3.5.4
   H2O + ATP + L-Aspartate + L-Glutamine => L-Asparagine + PPi + AMP + L-Glutamate + 2 H+  (cytosol)
   Genes: cdc:CD196_0376 or cdc:CD196_1555

10. Glutamate-Ammonia Ligase, EC 6.3.1.2
   ATP + NH3 + L-Glutamate => ADP + Phosphate + L-Glutamine + H+  (cytosol)
   Genes: cdf:CD630_13430

11. GLUN, EC 3.5.1.2, 3.5.1.38, 6.3.5.4
   H2O + L-Glutamine => NH3 + L-Glutamate  (cytosol)
   Genes: cdc:CD196_3382 or cdf:CD630_05580 or cdf:CD630_35890 or hht:F506_08165 or haxi:HAALTHF_04080n or ctc:CTC_01706 or cdf:CD630_35880 or cdc:CD196_3383

12. ASNN, EC 3.5.1.1, 3.5.1.38
   H2O + L-Asparagine => NH3 + L-Aspartate  (cytosol)
   Genes: hht:F506_08165 or cdc:CD196_2361 or lec:LGMK_02530 or oan:Oant_0630

13. ARGSS, EC 6.3.4.5
   ATP + L-Aspartate + Citrulline => PPi + AMP + 2 H+ + L-Argininosuccinate  (cytosol)
   Genes: cdf:CD630_17850

14. 2-(Nomega-L-arginino)succinate arginine-lyase (fumarate-forming), EC 4.3.2.1
   L-Argininosuccinate <=> L-Arginine + Fumarate  (cytosol)
   Genes: cdf:CD630_25000

15. L-Aspartate ammonia-lyase, EC 3.5.1.38, 4.3.1.1
   L-Aspartate <=> NH3 + Fumarate  (cytosol)
   Genes: caby:Cabys_2095 or slr:L21SP2_1966

16. Aspartate Racemase, EC 5.1.1.13
   L-Aspartate <=> D-Aspartate  (cytosol)
   Genes: cdc:CD196_1898 or cdc:CD196_2111

17. L-Aspartate 4-Carboxy-Lyase (L-Alanine-Forming), EC 4.1.1.12
   L-Aspartate + H+ => CO2 + L-Alanine  (cytosol)
   Genes: cdc:CD196_2360

18. Alanine--Glyoxylate Aminotransferase, EC 2.6.1.44
   L-Alanine + Glyoxalate <=> Pyruvate + Glycine  (cytosol)
   Genes: pcl:Pcal_1612 or cex:CSE_12940

19. L-Alanine:NAD+ oxidoreductase (deaminating), EC 1.4.1.1
   H2O + NAD + L-Alanine <=> NADH + NH3 + Pyruvate + H+  (cytosol)
   Genes: meq:MSWHS_0874

20. L-ASPARTATE-OXIDASE-RXN, EC 1.4.3.16, 1.4.3.2
   H2O + O2 + L-Aspartate => NH3 + H2O2 + Oxaloacetate  (cytosol)
   Genes: cdf:CD630_23710

21. L-Aspartate:ammonia ligase (AMP-forming), EC 6.3.1.1, 6.3.5.4
   ATP + NH3 + L-Aspartate => PPi + AMP + 2 H+ + L-Asparagine  (cytosol)
   Genes: cdf:CD630_26950